AGORA2 Variovorax paradoxus NBRC 15149: Ubiquinone and other terpenoid-quinone biosynthesis
Organism: Variovorax paradoxus NBRC 15149
21 reactions and 5 genes.

1. oxidoreductase, EC 1.14.13.-
   2-Octaprenyl-3-methyl-6-methoxy-1,4-benzoquinone + NADPH + O2 -> H2O + NADP+ + 2-Octaprenyl-3-methyl-5-hydroxy-6-methoxy-1,4-benzoquinone  (cytosol)
   Genes: VPA02S_RS30460

2. 3-demethylubiquinone-9 3-o-methyltransferase, EC 2.1.1.64
   S-Adenosyl-L-methionine + 2-Octaprenyl-3-methyl-5-hydroxy-6-methoxy-1,4-benzoquinone <-> S-Adenosyl-L-homocysteine + Ubiquinone-8  (cytosol)
   Genes: VPA02S_RS04735

3. S-adenosylmethione:2-demthylmenaquinone methyltransferase (menaquinone 7), reversed, EC 2.1.1.163
   S-Adenosyl-L-homocysteine + H+ + Menaquinone 7 -> 2-Demethylmenaquinone 7 + S-Adenosyl-L-methionine  (cytosol)

4. 1,4-dihydroxy-2-naphthoate polyprenyltransferase, EC 2.5.1.74
   2-Demethylmenaquinone 7 + CO2 + NADH + Diphosphate -> 1,4-Dihydroxy-2-naphthoate + all-trans-Heptaprenyl diphosphate + NAD+  (cytosol)

5. 1,4-dihydroxy-2-naphthoate octaprenyltransferase, EC 2.5.1.74
   1,4-Dihydroxy-2-naphthoate + H+ + all-trans-Octaprenyl diphosphate -> 2-Demethylmenaquinol 8 + CO2 + Diphosphate  (cytosol)

6. S-adenosylmethione:2-demthylmenaquinole methyltransferase (menaquinone 8), EC 2.1.1.163
   2-Demethylmenaquinol 8 + S-Adenosyl-L-methionine -> S-Adenosyl-L-homocysteine + H+ + Menaquinol 8  (cytosol)

7. 3-Dimethylubiquinonol 3-methyltransferase, EC 2.1.1.64
   2-Octaprenyl-3-methyl-5-hydroxy-6-methoxy-1,4-benzoquinol + S-Adenosyl-L-methionine -> S-Adenosyl-L-homocysteine + H+ + Ubiquinol-8  (cytosol)

8. 2-octaprenyl-6-hydroxyphenol methylase, EC 2.1.1.222, 2.1.1.64
   2-Octaprenyl-6-hydroxyphenol + S-Adenosyl-L-methionine -> 2-Octaprenyl-6-methoxyphenol + S-Adenosyl-L-homocysteine + H+  (cytosol)
   Genes: VPA02S_RS04735

9. 2-octaprenyl-6-methoxyphenol hydroxylase (anaerobic), EC 1.14.13.-
   2-Octaprenyl-6-methoxyphenol + 2 ATP + 3 H2O + NAD+ -> 2-Octaprenyl-6-methoxy-1,4-benzoquinol + 2 ADP + 3 H+ + NADH + 2 phosphate  (cytosol)

10. 2-Octaprenyl-6-methoxy-benzoquinol methylase, EC 2.1.1.201
   2-Octaprenyl-6-methoxy-1,4-benzoquinol + S-Adenosyl-L-methionine -> 2-Octaprenyl-3-methyl-6-methoxy- 1,4-benzoquinol + S-Adenosyl-L-homocysteine + H+  (cytosol)

11. 2-Octaprenyl-3-methyl-6-methoxy-1,4-benzoquinol hydroxylase (anaerobic), EC 1.14.13.-
   2-Octaprenyl-3-methyl-6-methoxy- 1,4-benzoquinol + 2 ATP + 3 H2O + NAD+ -> 2-Octaprenyl-3-methyl-5-hydroxy-6-methoxy-1,4-benzoquinol + 2 ADP + 3 H+ + NADH + 2 phosphate  (cytosol)

12. Chorismate pyruvate lyase, EC 4.1.3.40
   chorismate -> 4-hydroxybenzoate + Pyruvate  (cytosol)

13. Hydroxybenzoate octaprenyltransferase, EC 2.5.1.39
   4-hydroxybenzoate + all-trans-Octaprenyl diphosphate -> 3-Octaprenyl-4-hydroxybenzoate + Diphosphate  (cytosol)
   Genes: VPA02S_RS13445

14. Octaprenyl-hydroxybenzoate decarboxylase, EC 4.1.1.-
   3-Octaprenyl-4-hydroxybenzoate + H+ -> 2-Octaprenylphenol + CO2  (cytosol)
   Genes: VPA02S_RS01860

15. R04987, EC 1.14.13.-
   2-Octaprenylphenol + H+ + NADPH + O2 -> 2-Octaprenyl-6-hydroxyphenol + H2O + NADP+  (cytosol)
   Genes: VPA02S_RS22655

16. 2-Octaprenylphenol hydroxylase (anaerobic)
   2-Octaprenylphenol + 2 ATP + 3 H2O + NAD+ -> 2-Octaprenyl-6-hydroxyphenol + 2 ADP + 3 H+ + NADH + 2 phosphate  (cytosol)

17. 2 succinyl 6 hydroxy 2 4 cyclohexadiene 1 carboxylate synthase, EC 4.2.99.20, 2.2.1.9
   2-Oxoglutarate + H+ + Isochorismate <-> 2-Succinyl-6-hydroxy-2,4-cyclohexadiene-1-carboxylate + CO2 + Pyruvate  (cytosol)

18. O-succinylbenzoate-CoA synthase, EC 4.2.1.-
   2-Succinyl-6-hydroxy-2,4-cyclohexadiene-1-carboxylate -> H2O + o-Succinylbenzoate  (cytosol)

19. o-succinylbenzoate-CoA ligase, EC 6.2.1.26
   ATP + CoA + o-Succinylbenzoate -> AMP + Diphosphate + O-Succinylbenzoyl-CoA  (cytosol)

20. naphthoate synthase, EC 4.1.3.36
   O-Succinylbenzoyl-CoA -> CoA + 1,4-Dihydroxy-2-naphthoate  (cytosol)

21. isochorismate synthase, EC 5.4.99.6
   chorismate <-> Isochorismate  (cytosol)